L-phenylalanine biosynthesis I in an organism or community that the file does not name
Subsystem of 180_genome (pavan-kumar-s/community_modelling), a genome-scale metabolic model of an organism or community that the file does not name. It holds 4 reactions and 5 genes.

- 2-Oxoglutarate + L-Tryptophan <-> L-Glutamate + Indolepyruvate in the cytosol. L-Tryptophan:2-oxoglutarate aminotransferase (EC 2.6.1.1, 2.6.1.57, 2.6.1.27), encoded by NODE_1_82255_83433 or NODE_1_886955_885795 or NODE_1_1849522_1850661.
- 2-Oxoglutarate + L-Phenylalanine <-> L-Glutamate + Phenylpyruvate in the cytosol. L-Phenylalanine:2-oxoglutarate aminotransferase (EC 2.6.1.1, 2.6.1.57, 2.6.1.27), encoded by NODE_1_82255_83433 or NODE_1_886955_885795 or NODE_1_1849522_1850661 or NODE_1_1700195_1699014 or NODE_1_455616_456815.
- 2-Oxoglutarate + 5-Hydroxy-L-tryptophan <-> L-Glutamate + 5-Hydroxyindolepyruvate in the cytosol. 5-Hydroxy-L-tryptophan:2-oxoglutarate aminotransferase (EC 2.6.1.1, 2.6.1.57, 2.6.1.27), encoded by NODE_1_82255_83433 or NODE_1_886955_885795 or NODE_1_1849522_1850661.
- Chorismate -> Prephenate in the cytosol. Chorismate pyruvatemutase (EC 5.4.99.5), no gene assigned.

Genes: NODE_1_82255_83433, NODE_1_886955_885795, NODE_1_1849522_1850661, NODE_1_1700195_1699014, NODE_1_455616_456815